AGORA2 Parabacteroides merdae ATCC 43184: Starch and sucrose metabolism
Organism: Parabacteroides merdae ATCC 43184
14 reactions and 11 genes.
Reactions are grouped by the subsystem they have in other AGORA2 strains.

1. Amylomaltase (maltotriose) (AMALT1), EC 2.4.1.25
   Maltose + maltotriose → D-glucose + Maltotetraose  (cytoplasm)
   Genes: 411477.4.peg.1527
   MetaNetX MNXR94163

2. beta-glucosidase (methyl-alpha-D-glucoside) (MADGBG), EC 3.2.1.21
   H2O + alpha-Methyl-D-glucoside ⇌ D-glucose + methanol  (cytoplasm)
   Genes: 411477.4.peg.2920 or 411477.4.peg.425
   MetaNetX MNXR94312

3. beta-glucosidase (MBDGBG), EC 3.2.1.21
   H2O + beta-Methylglucoside ⇌ D-glucose + methanol  (cytoplasm)
   Genes: 411477.4.peg.2920 or 411477.4.peg.425
   MetaNetX MNXR94313

4. Amylomaltase (maltotetraose) (AMALT2), EC 2.4.1.25
   Maltose + Maltotetraose → D-glucose + maltopentaose  (cytoplasm)
   Genes: 411477.4.peg.1527
   MetaNetX MNXR94164

5. Amylomaltase (maltopentaose) (AMALT3), EC 2.4.1.25
   Maltose + maltopentaose → D-glucose + Maltohexaose  (cytoplasm)
   Genes: 411477.4.peg.1527
   MetaNetX MNXR94165

6. Amylomaltase (maltohexaose) (AMALT4), EC 2.4.1.25
   Maltose + Maltohexaose → D-glucose + maltoheptaose  (cytoplasm)
   Genes: 411477.4.peg.1527
   MetaNetX MNXR94166

7. Alpha-Amylase, Extracellular (Strch1 -> Strch2), periplasmatic (AMY1epp)
   8 H2O + starch, structure 1 (1,6-{7[1,4-Glc], 4[1,4-Glc]}) → 8 D-glucose + starch, structure 2 (1,6-{2[1,4-Glc], [1,4-Glc]})  (periplasm)

8. Oligo-1, 6-Glucosidase (Strch2 ->Strch3), Extracellular, periplasmatic (O16G2epp)
   H2O + starch, structure 2 (1,6-{2[1,4-Glc], [1,4-Glc]}) → D-glucose + Maltose  (periplasm)

9. 1,4-beta-D-Glucan glucohydrolase (BGLA), EC 3.2.1.21
   cellobiose + H2O → 2 D-glucose  (cytoplasm)
   Genes: 411477.4.peg.2920 or 411477.4.peg.425
   MetaNetX MNXR6106

10. beta-fructofuranosidase (FFSD), EC 3.2.1.26
   H2O + Sucrose 6-phosphate → D-Fructose + D-Glucose 6-phosphate  (cytoplasm)
   Genes: 411477.4.peg.80
   MetaNetX MNXR82862

11. Glycogen phosphorylase (GLCP3), EC 2.4.1.1
   Glycogen + H+ + phosphate ⇌ D-Glucose 1-phosphate + glycogen(n-1)  (cytoplasm)
   Genes: 411477.4.peg.1096 or 411477.4.peg.3630

12. Alpha-Glucosidase (MALT), EC 3.2.1.20
   H2O + Maltose → 2 D-glucose  (cytoplasm)
   Genes: (411477.4.peg.1568 and 411477.4.peg.1569) or 411477.4.peg.2237 or 411477.4.peg.779
   KEGG R00028; MetaNetX MNXR101350

13. maltose O-acetyltransferase (MALTATr), EC 2.3.1.79
   Acetyl-CoA + Maltose ⇌ Acetyl-maltose + CoA  (cytoplasm)
   Genes: 411477.4.peg.3522
   MetaNetX MNXR3392

14. Alpha, Alpha-Trehalase (TREH), EC 3.2.1.28
   H2O + Trehalose → 2 D-glucose  (cytoplasm)
   KEGG R06103; MetaNetX MNXR95163